Pentose phosphate pathway in Bifidobacterium longum longum JDM301
Subsystem of AGORA 1.03 Bifidobacterium longum longum JDM301, a genome-scale metabolic model of Bifidobacterium longum longum JDM301. It holds 18 reactions and 15 genes.

1. Deoxyribokinase, EC 2.7.1.15
   ATP + 2-deoxy-D-ribose → 2-deoxy-D-ribose 5-phosphate(2-) + ADP + H+  (cytosol)
   Genes: 759350.9.peg.1206 or 759350.9.peg.1571

2. Sedoheptulose 1,7-bisphosphate D-glyceraldehyde-3-phosphate-lyase, EC 4.1.2, 4.1.2.13
   Sedoheptulose 1,7-bisphosphate ⇌ Dihydroxyacetone phosphate + D-Erythrose 4-phosphate  (cytosol)
   Genes: 759350.9.peg.91

3. Transaldolase, EC 2.2.1.2
   Glyceraldehyde 3-phosphate + Sedoheptulose 7-phosphate ⇌ D-Erythrose 4-phosphate + D-Fructose 6-phosphate  (cytosol)
   Genes: 759350.9.peg.1089

4. Transketolase, EC 2.2.1.1
   D-Erythrose 4-phosphate + D-xylulose 5-phosphate(2-) ⇌ D-Fructose 6-phosphate + Glyceraldehyde 3-phosphate  (cytosol)
   Genes: 759350.9.peg.1088

5. phosphoketolase
   phosphate + D-xylulose 5-phosphate(2-) ⇌ Acetyl phosphate + Glyceraldehyde 3-phosphate + H2O  (cytosol)

6. Transketolase, EC 2.2.1.1
   alpha-D-Ribose 5-phosphate + D-xylulose 5-phosphate(2-) ⇌ Glyceraldehyde 3-phosphate + Sedoheptulose 7-phosphate  (cytosol)
   Genes: 759350.9.peg.1088

7. beta-D-Glucose-6-phosphateNADP+ 1-oxoreductase, EC 1.1.1.363, 1.1.1.49
   beta-D-glucose 6-phosphate + NADP+ ⇌ 6-phospho-D-glucono-1,5-lactone + H+ + NADPH  (cytosol)
   Genes: 759350.9.peg.229

8. Glucose 6-Phosphate Dehydrogenase, EC 1.1.1.363, 1.1.1.49
   D-Glucose 6-phosphate + NADP+ ⇌ 6-phospho-D-glucono-1,5-lactone + H+ + NADPH  (cytosol)
   Genes: 759350.9.peg.229

9. 6-Phosphogluconolactonase, EC 3.1.1.31
   6-phospho-D-glucono-1,5-lactone + H2O → 6-Phospho-D-gluconate + H+  (cytosol)
   Genes: 759350.9.peg.227

10. Phosphogluconate Dehydrogenase, EC 1.1.1.351, 1.1.1.44
   6-Phospho-D-gluconate + NADP+ → CO2 + NADPH + D-ribulose 5-phosphate(2-)  (cytosol)
   Genes: 759350.9.peg.226

11. D-ribulokinase (reversible), EC 2.7.1.16, 2.7.1.47
   ATP + D-ribulose ⇌ ADP + H+ + D-ribulose 5-phosphate(2-)  (cytosol)
   Genes: 759350.9.peg.414

12. Ribulose 5-Phosphate 3-Epimerase, EC 5.1.3.1
   D-ribulose 5-phosphate(2-) ⇌ D-xylulose 5-phosphate(2-)  (cytosol)
   Genes: 759350.9.peg.1051

13. Ribose-5-Phosphate Isomerase, EC 5.3.1.6
   alpha-D-Ribose 5-phosphate ⇌ D-ribulose 5-phosphate(2-)  (cytosol)
   Genes: 759350.9.peg.1764

14. gluconokinase, EC 2.7.1.12
   ATP + D-gluconate → 6-Phospho-D-gluconate + ADP + H+  (cytosol)
   Genes: 759350.9.peg.18

15. Ribokinase, EC 2.7.1.15
   ATP + D-ribose → ADP + H+ + alpha-D-Ribose 5-phosphate  (cytosol)
   Genes: 759350.9.peg.1206 or 759350.9.peg.1571

16. Phosphoribosylpyrophosphate Synthetase, EC 2.7.6.1
   ATP + alpha-D-Ribose 5-phosphate ⇌ AMP + H+ + 5-Phospho-alpha-D-ribose 1-diphosphate  (cytosol)
   Genes: 759350.9.peg.247 or 759350.9.peg.785

17. L-ribulokinase (L-ribulose), EC 2.7.1.16
   ATP + L-Ribulose → ADP + H+ + L-Ribulose 5-phosphate  (cytosol)
   Genes: 759350.9.peg.414

18. Xylulokinase, EC 2.7.1.17
   ATP + D-xylulose → ADP + H+ + D-xylulose 5-phosphate(2-)  (cytosol)
   Genes: 759350.9.peg.1639

Genes: 759350.9.peg.1206, 759350.9.peg.1571, 759350.9.peg.91, 759350.9.peg.229, 759350.9.peg.226, 759350.9.peg.18, 759350.9.peg.227, 759350.9.peg.247, 759350.9.peg.785, 759350.9.peg.414, 759350.9.peg.1051, 759350.9.peg.1764, 759350.9.peg.1089, 759350.9.peg.1088, 759350.9.peg.1639